Cardiolipin Biosynthesis CL(i-12:0/i-20:0/25:0/25:0) (PW555708)

Organism: Mus musculus
Category: Metabolic
Propagated by homology from PW500405

Reactions among these elements:
1. Dihydroxyacetone phosphate + NADH => Glycerol 3-phosphate + NAD; enzyme: Glycerol-3-phosphate dehydrogenase [NAD(+)], cytoplasmic (Gpd1)
2. Isododecanoyl-CoA + Glycerol 3-phosphate => Coenzyme A + LysoPA(i-12:0/0:0); enzyme: Glycerol-3-phosphate acyltransferase
3. LysoPA(i-12:0/0:0) + Isoeicosanoyl-CoA => PA(i-12:0/i-20:0) + Coenzyme A; enzyme: 1-Acyl-sn-glycerol-3-phosphate acyltransferase epsilon
4. Cytidine triphosphate + PA(i-12:0/i-20:0) => Pyrophosphate + CDP-DG(i-12:0/i-20:0); enzyme: Phosphatidate cytidylyltransferase 2
5. CDP-DG(i-12:0/i-20:0) + Glycerol 3-phosphate => PGP(i-12:0/i-20:0) + Cytidine monophosphate; enzyme: CDP-diacylglycerol--glycerol-3-phosphate 3-phosphatidyltransferase, mitochondrial

Proteins:
Glycerol-3-phosphate dehydrogenase [NAD(+)], cytoplasmic (Gpd1, P13707); Glycerol-3-phosphate dehydrogenase [NAD(+)], cytoplasmic (Gpd1, Q5DTS5); 1-Acyl-sn-glycerol-3-phosphate acyltransferase epsilon (Agpat5, Q9D1E8); 1-acyl-sn-glycerol-3-phosphate acyltransferase epsilon (Agpat5, Q8CGN6); Phosphatidate cytidylyltransferase 2 (Cds2, Q99L43); Phosphatidate cytidylyltransferase 2 (Cds2, Q6NSU1); CDP-diacylglycerol--glycerol-3-phosphate 3-phosphatidyltransferase, mitochondrial (Pgs1, Q8BHF7); CDP-diacylglycerol--glycerol-3-phosphate 3-phosphatidyltransferase, mitochondrial (Pgs1, Q8R4R7); Phosphatidylglycerophosphatase and protein-tyrosine phosphatase 1 (Ptpmt1, Q66GT5); Phosphatidylglycerophosphatase and protein-tyrosine phosphatase 1 (Ptpmt1, Q9D622); Glycerol-3-phosphate acyltransferase; Cardiolipin synthase

Genes in the diagram:
Gpam, Crls1

Metabolites:
CDP-DG(25:0/25:0); CDP-DG(i-12:0/i-20:0); Coenzyme A; Cytidine monophosphate; Cytidine triphosphate; Dihydroxyacetone phosphate; Glycerol 3-phosphate; Hydrogen Ion; Isododecanoyl-CoA; Isoeicosanoyl-CoA; LysoPA(i-12:0/0:0); NAD; NADH; PA(i-12:0/i-20:0); PG(16:0/16:0); PGP(i-12:0/i-20:0); Phosphate; Pyrophosphate; Water

Description:
Cardiolipin (CL) is an important component of the inner mitochondrial membrane where it constitutes about 20% of the total lipid composition. It is essential for the optimal function of numerous enzymes that are involved in mitochondrial energy metabolism (Wikipedia). Cardiolipin biosynthesis occurs mainly in the mitochondria, but there also exists an alternative synthesis route for CDP-diacylglycerol that takes place in the endoplasmic reticulum. This second route may supplement this pathway. All membrane-localized enzymes are coloured dark green in the image. First, dihydroxyacetone phosphate (or glycerone phosphate) from glycolysis is used by the cytosolic enzyme glycerol-3-phosphate dehydrogenase [NAD(+)] to synthesize sn-glycerol 3-phosphate. Second, the mitochondrial outer membrane enzyme glycerol-3-phosphate acyltransferase esterifies an acyl-group to the sn-1 position of sn-glycerol 3-phosphate to form 1-acyl-sn-glycerol 3-phosphate (lysophosphatidic acid or LPA). Third, the enzyme 1-acyl-sn-glycerol-3-phosphate acyltransferase converts LPA into phosphatidic acid (PA or 1,2-diacyl-sn-glycerol 3-phosphate) by esterifying an acyl-group to the sn-2 position of the glycerol backbone. PA is then transferred to the inner mitochondrial membrane to continue cardiolipin synthesis. Fourth, magnesium-dependent phosphatidate cytidylyltransferase catalyzes the conversion of PA into CDP-diacylglycerol. Fifth, CDP-diacylglycerol--glycerol-3-phosphate 3-phosphatidyltransferase synthesizes phosphatidylglycerophosphate (PGP). Sixth, phosphatidylglycerophosphatase and protein-tyrosine phosphatase dephosphorylates PGP to form phosphatidylglycerol (PG). Last, cardiolipin synthase catalyzes the synthesis of cardiolipin by transferring a phosphatidyl group from a second CDP-diacylglycerol to PG. It requires a divalent metal cation cofactor.